pyrimidine deoxyribonucleotides de novo biosynthesis I in an organism or community that the file does not name
Subsystem of Oscillatoria-nigro-viridis (paromita98/RECONSTRUCTION-OF-GENOME-SCALE-METABOLIC-MODEL), a genome-scale metabolic model of an organism or community that the file does not name. It holds 30 reactions and 9 genes.

1. ATP phosphohydrolase (protein-secreting), EC 7.1.2.2, 3.6.3.14
   H2O + ATP → Phosphate + H+ + ADP  (cytosol)
   Genes: (NC_019729_1_1818653_1817271 and NC_019729_1_2133507_2134922) or NC_019729_1_2067097_2065625 or NC_019729_1_3530914_3530168 or NC_019729_1_3712547_3711777 or NC_019729_1_4109895_4111391 or NC_019729_1_4946256_4947989 or NC_019729_1_5231534_5232694 or NC_019729_1_5794789_5793719

2. NAD+ phosphohydrolase, EC 3.6.1.9, 3.6.1.19
   H2O + NAD → 2 H+ + AMP + Nicotinamide ribonucleotide  (cytosol)

3. ATP:2'-deoxy-5-hydroxymethylcytidine-5'-diphosphate phosphotransferase, EC 2.7.4.6
   ATP + 2'-Deoxy-5-hydroxymethylcytidine-5'-diphosphate ⇌ ADP + 2'-Deoxy-5-hydroxymethylcytidine-5'-triphosphate  (cytosol)

4. ATP:UDP phosphotransferase, EC 2.7.4.6
   ATP + UDP ⇌ ADP + UTP  (cytosol)

5. Uridine triphosphate pyrophosphohydrolase, EC 3.6.1.9, 3.6.1.19
   H2O + UTP → PPi + 2 H+ + UMP  (cytosol)

6. FAD nucleotidohydrolase, EC 3.6.1.9, 3.6.1.19
   H2O + FAD → 2 H+ + AMP + FMN  (cytosol)

7. UDP-glucose glucophosphohydrolase, EC 3.6.1.9, 3.6.1.19
   H2O + UDP-glucose → 2 H+ + UMP + Glucose-1-phosphate  (cytosol)

8. ATP:GDP phosphotransferase, EC 2.7.4.6
   ATP + GDP ⇌ ADP + GTP  (cytosol)

9. ATP:nucleoside-diphosphate phosphotransferase, EC 2.7.4.6
   ATP + NDP ⇌ ADP + NTP  (cytosol)

10. GTP diphosphohydrolase (diphosphate-forming), EC 3.6.1.9, 3.6.1.19
   H2O + GTP → PPi + 2 H+ + GMP  (cytosol)

11. 3'-phosphoadenylyl-sulfate sulfohydrolase, EC 3.6.1.9, 3.6.1.19
   H2O + 3-phosphoadenylylsulfate → 2 H+ + Adenosine 3-5-bisphosphate + Sulfate  (cytosol)

12. ATP:CDP phosphotransferase, EC 2.7.4.6
   ATP + CDP ⇌ ADP + CTP  (cytosol)

13. ATP:IDP phosphotransferase, EC 2.7.4.6
   ATP + IDP ⇌ ADP + ITP  (cytosol)

14. Inosine 5'-triphosphate pyrophosphohydrolase, EC 3.6.1.9, 3.6.1.19
   H2O + ITP → PPi + 2 H+ + IMP  (cytosol)

15. ATP:dADP phosphotransferase, EC 2.7.4.6
   ATP + dADP ⇌ ADP + dATP  (cytosol)

16. ATP:dGDP phosphotransferase, EC 2.7.4.6
   ATP + dGDP ⇌ ADP + dGTP  (cytosol)

17. 2'-Deoxyguanosine 5'-triphosphate diphosphohydrolase, EC 3.6.1.9, 3.6.1.19
   H2O + dGTP → PPi + 2 H+ + dGMP  (cytosol)

18. ATP:dTMP phosphotransferase, EC 2.7.4.12, 2.7.4.13, 2.7.4.9
   H+ + ATP + dTMP ⇌ ADP + dTDP  (cytosol)

19. ATP:dTDP phosphotransferase, EC 2.7.4.6
   ATP + dTDP ⇌ ADP + TTP  (cytosol)

20. ATP:dCDP phosphotransferase, EC 2.7.4.6
   ATP + dCDP ⇌ ADP + dCTP  (cytosol)

21. XTP pyrophosphohydrolase, EC 3.6.1.9, 3.6.1.19
   H2O + XTP → PPi + 2 H+ + XMP  (cytosol)

22. Deamino-NAD+ nucleotidohydrolase, EC 3.6.1.9, 3.6.1.19
   H2O + Deamido-NAD → 2 H+ + AMP + Nicotinate ribonucleotide  (cytosol)

23. Dephospho-CoA nucleotidohydrolase, EC 3.6.1.9, 3.6.1.19
   H2O + Dephospho-CoA → 2 H+ + AMP + Phosphopantetheine  (cytosol)

24. ATP:dIDP phosphotransferase, EC 2.7.4.6
   ATP + dIDP ⇌ ADP + dITP  (cytosol)

25. 2'-Deoxyinosine-5'-triphosphate pyrophosphohydrolase, EC 3.6.1.9, 3.6.1.19
   H2O + dITP → PPi + 2 H+ + dIMP  (cytosol)

26. Dinucleotide nucleotidohydrolase, EC 3.6.1.9, 3.6.1.19
   H2O + Dinucleotide → 2 Mononucleotide  (cytosol)

27. inosine triphosphate pyrophosphatase, EC 3.6.1.9, 3.6.1.19
   H2O + 6-Thioinosine-5'-triphosphate → PPi + H+ + 6-Thioinosine 5'-monophosphate  (cytosol)

28. ATP:dUMP phosphotransferase, EC 2.7.4.12, 2.7.4.13, 2.7.4.9
   H+ + ATP + dUMP ⇌ ADP + dUDP  (cytosol)

29. ATP:dUDP phosphotransferase, EC 2.7.4.6
   ATP + dUDP ⇌ ADP + dUTP  (cytosol)

30. dUTP nucleotidohydrolase, EC 3.6.1.9, 3.6.1.19
   H2O + dUTP → PPi + 2 H+ + dUMP  (cytosol)